# C5-Branched dibasic acid metabolism - Clostridium sp. SY8519
KEGG pathway cls00660
Organism: Clostridium sp. SY8519 (Prokaryotes > Bacteria > Clostridia > Clostridium)
Projected from a reference pathway through KEGG orthologs, so not all of it need apply to this organism.
Class: Metabolism > Carbohydrate metabolism

Isoleucine biosynthesis, pyruvate => 2-oxobutanoate (module M00535, partly present):
(1) Pyruvate => (R)-2-Methylmalate. Reaction R07399. No gene is listed for this step.
(2) (R)-2-Methylmalate <=> 2-Methylmaleate. (R)-2-Methylmalate <=> 2-Methylmaleate + H2O (R03896, EC 4.2.1.35). Catalysed by 3-isopropylmalate/(R)-2-methylmalate dehydratase large subunit: CXIVA_24080; 3-isopropylmalate/(R)-2-methylmalate dehydratase small subunit: CXIVA_24070.
(3) 2-Methylmaleate <=> D-erythro-3-Methylmalate. 2-Methylmaleate + H2O <=> D-erythro-3-Methylmalate (R03898, EC 4.2.1.35). Catalysed by 3-isopropylmalate/(R)-2-methylmalate dehydratase large subunit: CXIVA_24080; 3-isopropylmalate/(R)-2-methylmalate dehydratase small subunit: CXIVA_24070.
(4) D-erythro-3-Methylmalate <=> 2-Oxobutanoate. 2-Oxobutanoate + CO2 + NADH + H+ <=> D-erythro-3-Methylmalate + NAD+ (R00994, EC 1.1.1.85). Catalysed by 3-isopropylmalate dehydrogenase: LeuB (CXIVA_21850).

Further reactions:
* Pyruvate => (S)-2-Acetolactate. (S)-2-Acetolactate + CO2 <=> 2 Pyruvate (R00226, EC 2.2.1.6). Catalysed by acetolactate synthase I/II/III large subunit: CXIVA_16510, CXIVA_21870; acetolactate synthase I/III small subunit: IlvH (CXIVA_16520), CXIVA_24100.

Compounds on the reference map, across all species:
Pyruvate; Acetyl-CoA; L-Glutamate; 2-Oxoglutarate; Acetate; Glyoxylate; Propanoyl-CoA; 2-Oxobutanoate; cis-Aconitate; Itaconate; Itaconyl-CoA; 4-Methylene-L-glutamate; (R)-Acetoin; (3S)-Citramalyl-CoA; 4-Methylene-L-glutamine; Mesaconate; 2-Methylmaleate; trans-Aconitate; (R)-2-Methylmalate; (S)-2-Methylmalate; 2-Hydroxyglutarate; Propanoyl phosphate; L-threo-3-Methylaspartate; (S)-2-Acetolactate; L-erythro-3-Methylmalyl-CoA; 2-Methylfumaryl-CoA; L-threo-3-Methylmalate; Methyloxaloacetate; D-threo-3-Methylmalate; D-erythro-3-Methylmalate; Parapyruvate; 4-Hydroxy-4-methylglutamate; 4-Methylene-2-oxoglutarate; 4-Methyl-L-glutamate; 2-Hydroxyparaconate

Related pathways:
* Glycolysis / Gluconeogenesis; Citrate cycle (TCA cycle); Alanine, aspartate and glutamate metabolism; Valine, leucine and isoleucine biosynthesis; Pyruvate metabolism; Propanoate metabolism; Nicotinate and nicotinamide metabolism
